AGORA2 Neisseria meningitidis 2842STDY5881431: Aminosugar metabolism
Organism: Neisseria meningitidis 2842STDY5881431
9 reactions and 9 genes.
Reactions are grouped by the subsystem they have in other AGORA2 strains.

1. Glutamine-Fructose-6-Phosphate Transaminase (GF6PTA), EC 2.6.1.16
   D-Fructose 6-phosphate + L-glutamine → D-Glucosamine 6-phosphate + L-glutamate  (cytoplasm)
   Genes: A1S89_RS08755

2. UDP-N-Acetylglucosamine Diphosphorylase (UAGDP), EC 2.7.7.23
   N-Acetyl-D-glucosamine 1-phosphate + H+ + UTP → Diphosphate + UDP-N-acetyl-alpha-D-glucosamine(2-)  (cytoplasm)
   Genes: A1S89_RS08715 and A1S89_RS08715

3. UDP-N-acetylglucosamine 2-epimerase (UAG2E), EC 5.1.3.14
   UDP-N-acetyl-alpha-D-glucosamine(2-) ⇌ UDP-N-acetyl-D-mannosamine  (cytoplasm)
   Genes: A1S89_RS09345

4. UDP-N-acetyl-D-glucosamine 2-epimerase (Hydrolysis) (UAG2EMA), EC 3.2.1.183, 5.1.3.14, 5.1.3.7
   H2O + UDP-N-acetyl-alpha-D-glucosamine(2-) ⇌ N-acetyl-D-mannosamine + H+ + UDP  (cytoplasm)
   Genes: A1S89_RS09345

5. N-acetylneuraminate synthase (ACNAMS), EC 2.5.1.56, 4.1.3.19
   N-acetyl-D-mannosamine + H2O + Phosphoenolpyruvate → N-acetylneuraminate + phosphate  (cytoplasm)
   Genes: A1S89_RS09335

6. CMP Sialic Acid Synthase (CMPSAS), EC 2.7.7.43
   N-acetylneuraminate + CTP → CMP-N-acetyl-beta-neuraminate(2-) + Diphosphate  (cytoplasm)
   Genes: A1S89_RS09340

7. UDP-N-Acetylglucosamine 4-Epimerase (UAG4E), EC 5.1.3.7
   UDP-N-acetyl-alpha-D-glucosamine(2-) ⇌ UDP-N-acetyl-D-galactosamine(2-)  (cytoplasm)
   Genes: A1S89_RS09385 or A1S89_RS09315

8. UDP-N-acetylglucosamine acyltransferase (UAGAAT), EC 2.3.1.129
   (R)-3-Hydroxytetradecanoyl-[acyl-carrier protein] + UDP-N-acetyl-alpha-D-glucosamine(2-) ⇌ acyl carrier protein + UDP-3-O-(3-hydroxytetradecanoyl)-N-acetylglucosamine  (cytoplasm)
   Genes: A1S89_RS02395

9. UDP-N-acetylglucosamine 1-carboxyvinyltransferase (EC 2.5.1.7) (UAGCVT_r)
   Phosphoenolpyruvate + UDP-N-acetyl-alpha-D-glucosamine(2-) ⇌ phosphate + UDP-N-acetyl-3-O-(1-carboxyvinyl)-D-glucosamine  (cytoplasm)
   Genes: A1S89_RS07480